Phospholipid Biosynthesis CL(14:0/16:0/14:0/19:0cycw7) (SMP0603134)

Organism: Escherichia coli UMN026
Category: Metabolite Pathway / Metabolic

Summary:
Phospholipids are membrane components in E. coli. The major phospholipids of E. coli are phosphatidylethanolamine, phosphatidylglycerol, and cardiolipin. All phospholipids contain sn-glycerol-3-phosphate esterified with fatty acids at the sn-1 and sn-2 positions. The reaction starts from a glycerone phosphate (dihydroxyacetone phosphate) produced in glycolysis. The glycerone phosphate is transformed into an sn-glycerol 3-phosphate (glycerol 3 phosphate) by NADPH-driven glycerol-3-phosphate dehydrogenase. sn-Glycerol 3-phosphate is transformed to a 1-acyl-sn-glycerol 3-phosphate (lysophosphatidic acid). This can be achieved by an sn-glycerol-3-phosphate acyltransferase that interacts either with a long-chain acyl-CoA or with an acyl-[acp]. The 1-acyl-sn-glycerol 3-phosphate is transformed into a 1,2-diacyl-sn-glycerol 3-phosphate (phosphatidic acid) through a 1-acylglycerol-3-phosphate O-acyltransferase. This compound is then converted into a CPD-diacylglycerol through a CTP phosphatidate cytididyltransferase. CPD-diacylglycerol can be transformed either into an L-1-phosphatidylserine or an L-1-phosphatidylglycerol-phosphate through a phosphatidylserine synthase or a phosphatidylglycerophosphate synthase, respectively. The L-1-phosphatidylserine transforms into L-1-phosphatidylethanolamine through a phosphatidylserine decarboxylase. On the other hand, L-1-phosphatidylglycerol-phosphate gets transformed into an L-1-phosphatidyl-glycerol through a phosphatidylglycerophosphatase. These 2 products combine to produce a cardiolipin and an ethanolamine. The L-1 phosphatidyl-glycerol can also interact with cardiolipin synthase resulting in a glycerol and a cardiolipin.

References:
PMID 8041620, PMID 9278503, PMID 16738553, PMID 10074094, PMID 6251087, PMID 6997313, PMID 1557036, PMID 2995358, PMID 2002065, PMID 9205837, PMID 3042771, PMID 7610040, PMID 3003065, PMID 8195097, PMID 9097040, PMID 2846511, PMID 8940025